KBase model GCF_001460635.1: Folate biosynthesis
Organism: Helicobacter typhlonius
15 reactions and 9 genes.
The model file names no subsystems; reactions are grouped by the subsystem or pathway that their identifiers have in BiGG, VMH, KEGG or MetaCyc, so a group may be only a fragment of its pathway.

1. 5,6,7,8-tetrahydrobiopterin:NAD+ oxidoreductase, EC 1.5.1.34, 1.6.99.7
   NADH + H+ + Dihydrobiopterin <-> NAD + Tetrahydrobiopterin  (cytosol)
   Genes: BN2458_RS03885
   KEGG R01793

2. 5,6,7,8-tetrahydrobiopterin:NADP+ oxidoreductase, EC 1.5.1.34
   NADPH + H+ + Dihydrobiopterin <-> NADP + Tetrahydrobiopterin  (cytosol)
   Genes: BN2458_RS03885
   KEGG R01794

3. chorismate:L-glutamine aminotransferase, EC 2.6.1.85
   L-Glutamine + Chorismate <-> L-Glutamate + ADC  (cytosol)
   Genes: BN2458_RS06245 or BN2458_RS03130 or BN2458_RS06250
   KEGG R01716

4. 7,8-dihydropteroate:L-glutamate ligase (ADP-forming), EC 6.3.2.12, 6.3.2.17
   ATP + L-Glutamate + Dihydropteroate -> ADP + Phosphate + H+ + Dihydrofolate  (cytosol)
   Genes: BN2458_RS06730
   KEGG R02237

5. Tetrahydrofolate:L-glutamate gamma-ligase (ADP-forming), EC 6.3.2.17
   ATP + L-Glutamate + Tetrahydrofolate -> ADP + Phosphate + H+ + THF-L-glutamate  (cytosol)
   Genes: BN2458_RS06730
   KEGG R00942

6. 4-amino-4-deoxychorismate pyruvate-lyase, EC 4.1.3.38
   ADC -> Pyruvate + H+ + ABEE  (cytosol)
   Genes: BN2458_RS06250
   KEGG R05553

7. 2-amino-4-hydroxy-6-hydroxymethyl-7,8-dihydropteridine-diphosphate:4-aminobenzoate 2-amino-4-hydroxydihydropteridine-6-methenyltransferase, EC 2.5.1.15
   ABEE + 2-Amino-4-hydroxy-6-hydroxymethyl-7-8-dihydropteridinediphosphate -> PPi + H+ + Dihydropteroate  (cytosol)
   Genes: folP [BN2458_RS07335]
   KEGG R03067

8. 2-amino-4-hydroxy-6-hydroxymethyl-7,8-dihydropteridine:4-aminobenzoate 2-amino-4-hydroxydihydropteridine-6-methenyltransferase, EC 2.5.1.15
   ABEE + 6-hydroxymethyl dihydropterin <-> H2O + Dihydropteroate  (cytosol)
   Genes: folP [BN2458_RS07335]
   KEGG R03066

9. GTP 8,9-hydrolase, EC 3.5.4.16
   H2O + GTP -> Formamidopyrimidine nucleoside triphosphate  (cytosol)
   Genes: folE [BN2458_RS03835]
   KEGG R00428

10. formamidopyrimidine nucleoside triphosphate amidohydrolase, EC 3.5.4.16
   H2O + Formamidopyrimidine nucleoside triphosphate <-> Formate + H+ + 2,5-Diaminopyrimidine nucleoside triphosphate  (cytosol)
   Genes: folE [BN2458_RS03835]
   KEGG R05046

11. 2,5-Diaminopyrimidine nucleoside triphosphate mutase, EC 3.5.4.16
   2,5-Diaminopyrimidine nucleoside triphosphate <-> 2,5-Diamino-6-(5'-triphosphoryl-3',4'-trihydroxy-2'-oxopentyl)- amino-4-oxopyrimidine  (cytosol)
   Genes: folE [BN2458_RS03835]
   KEGG R05048

12. 2-Amino-4-hydroxy-6-(erythro-1,2,3-trihydroxypropyl) dihydropteridine triphosphate hydrolase, EC 3.5.4.16
   2,5-Diamino-6-(5'-triphosphoryl-3',4'-trihydroxy-2'-oxopentyl)- amino-4-oxopyrimidine -> H2O + 7,8-Dihydroneopterin 3'-triphosphate  (cytosol)
   Genes: folE [BN2458_RS03835]
   KEGG R04639

13. 2-Amino-4-hydroxy-6-(erythro-1,2,3-trihydroxypropyl) dihydropteridine triphosphate phosphohydrolase (alkaline optimum), EC 3.1.3.1
   3 H2O + 7,8-Dihydroneopterin 3'-triphosphate -> 3 Phosphate + 3 H+ + Dihydroneopterin  (cytosol)
   KEGG R04620

14. 2-amino-4-hydroxy-6-(D-erythro-1,2,3-trihydroxypropyl)-7,8-dihydropteridine glycolaldehyde-lyase, EC 4.1.2.25
   Dihydroneopterin <-> Glycolaldehyde + 6-hydroxymethyl dihydropterin  (cytosol)
   Genes: BN2458_RS01215
   KEGG R03504

15. ATP:2-amino-4-hydroxy-6-hydroxymethyl-7,8-dihydropteridine 6'-pyrophosphotransferase, EC 2.7.6.3
   ATP + 6-hydroxymethyl dihydropterin <-> AMP + H+ + 2-Amino-4-hydroxy-6-hydroxymethyl-7-8-dihydropteridinediphosphate  (cytosol)
   Genes: folK [BN2458_RS09445]
   KEGG R03503